One subsystem of 374_genome (pavan-kumar-s/community_modelling), a genome-scale metabolic model of an organism or community that the file does not name: 3 reactions and 2 genes.

reaction | equation | compartment | EC | gene rule | PMID
Formate:tetrahydrofolate ligase (ADP-forming) | ATP + Formate + Tetrahydrofolate → ADP + Phosphate + 10-Formyltetrahydrofolate | cytosol | 6.3.4.3 | NODE_1_559327_560991 | -
5,10-Methenyltetrahydrofolate 5-hydrolase(decyclizing) | H2O + 5-10-Methenyltetrahydrofolate ⇌ H+ + 10-Formyltetrahydrofolate | cytosol | 3.5.4.9 | NODE_1_571016_571855 | -
5,10-methylenetetrahydrofolate:NADP+ oxidoreductase | NADP + 5-10-Methylenetetrahydrofolate ⇌ NADPH + 5-10-Methenyltetrahydrofolate | cytosol | 1.5.1.5 | NODE_1_571016_571855 | -

Genes: NODE_1_559327_560991, NODE_1_571016_571855

Subsystem: formate assimilation into 5,10-methylenetetrahydrofolate